Generated by homology with MetaCyc database (JunGeng/Microbiota-D3): Reactions with no subsystem
Organism: Coprococcus eutactus ATCC 27759
199 reactions and 201 genes.

- Nucleoside-3-5-bisphosphate + H2O -> Nucleoside-Monophosphates + phosphate in the system. 3',5'-nucleoside bisphosphate phosphatase (EC 3.1.3.97), encoded by NQ536_RS08210.
- A(H2) + hydroxylamine + H+ -> ammonium + an oxidized electron carrier + H2O in the system. hydroxylamine reductase (EC 1.7.99.1), encoded by WP_044997831.1.
- LACT <-> epilactose in the system. lactose 2-epimerase (EC 5.1.3.11), encoded by NQ536_RS01750. PMID 18392616.
- 3-O-beta-D-galactopyranosyl-D-arabinose + H2O -> aldehydo-D-arabinose + beta-D-galactopyranose in the system. galactoside-arabinose galactohydrolase, encoded by NQ536_RS00920 or NQ536_RS11330.
- 5-methoxycarbonylmethoxyU34-tRNA + S-Adenosyl-L-methionine -> S-adenosyl-L-homocysteine + H+ + a 5-(methoxycarbonylmethoxy)-2'-O-methyluridine34 in tRNA in the system. tRNA (5-methoxycarbonylmethoxyuridine)-ribose methyltransferase, encoded by NQ536_RS01330.
- ATP + N6-L-threonylcarbamoyladenine37-tRNAs -> ADP + Cyclic-N6-threonylcarbamoyl-A37-tRNAs + H+ + phosphate in the system. tRNA threonylcarbamoyladenosine dehydratase, encoded by NQ536_RS01965.
- N6-L-threonylcarbamoyladenine37-tRNAs + S-Adenosyl-L-methionine -> S-adenosyl-L-homocysteine + N6-met-threonylcarbamoyl-A37-tRNAs + H+ in the system. tRNA m6t6A37 methyltransferase, encoded by tsaA.
- CPD3O-0 + NAD+ + H2O -> 2''-O-acetyl-ADP-ribose + nicotinamide + Protein-L-lysine in the system. protein-lysine deacetylase, encoded by WP_044997813.1.
- 2''-O-acetyl-ADP-ribose + H2O -> acetate + ADP-D-ribose + H+ in the system. 2''-O-acetyl-ADP-ribose deacetylase, encoded by NQ536_RS05420. PMID 21257746.
- methyl beta-D-glucoside 6-phosphate + H2O -> beta-D-glucose 6-phosphate + methanol in the system. methyl beta-D-glucoside 6-phosphate glucohydrolase (EC 3.2.1.86), encoded by NQ536_RS03505 or NQ536_RS02790.
- 23S-rRNA-guanine-2069 + S-Adenosyl-L-methionine -> 23S-rRNA-N7-methylguanine-2069 + S-adenosyl-L-homocysteine in the system. 23S rRNA m7G2069 methyltransferase (EC 2.1.1.264), encoded by NQ536_RS12680.
- ADP + (S)-NADHX -> AMP + NADH + H+ + phosphate in the system. (S)-NADHX dehydratase (EC 4.2.1.136), encoded by NQ536_RS04580. PMID 21994945.
- ITP + H2O -> IMP + diphosphate + H+ in the system. inosine triphosphate pyrophosphatase (EC 3.6.1.66, 3.6.1.9), encoded by NQ536_RS12670.
- GTP + H2O -> GDP + H+ + phosphate in the system. GTPase;GTP triphosphatase;GTP phosphatase;GTP phosphohydrolase;GTPase, ribosome-stimulated (EC 3.6.5.1, 3.6.5.2, 3.6.5.3, 3.6.5.4, 3.6.5.5, 3.6.5.6, 3.6.1.15), encoded by lepA or typA or tuf or hflX or era or der or NQ536_RS07295 or rsgA.
- ATP + sucrose <-> ADP + sucrose 6G-phosphate + H+ in the system. sucrose kinase, encoded by NQ536_RS02020 or NQ536_RS01720 or NQ536_RS11550 or NQ536_RS00200. PMID 21931163.
- L-glyceraldehyde 3-phosphate + NADPH + H+ -> sn-glycerol 3-phosphate + NADP+ in the system. L-glyceraldehyde 3-phosphate reductase, encoded by NQ536_RS13295.
- alpha-lactose <-> allolactose in the system. beta-galactosidase, encoded by NQ536_RS00920 or NQ536_RS11330.
- arbutin-6-phosphate + H2O -> beta-D-glucose 6-phosphate + hydroquinone in the system. arbutin 6-phosphate glucohydrolase;arbutin-6-phosphate glucohydrolase (EC 3.2.1.86), encoded by NQ536_RS03505 or NQ536_RS02790.
- dCMP + H2O -> 2'-deoxycytidine + phosphate in the system. dCMP phosphatase;dCMP phosphohydrolase (EC 3.1.3.89), encoded by yfbR.
- ADP + ATP + H+ -> bis(5'-adenosyl) triphosphate + diphosphate in the system. Ap3A synthetase, encoded by lysS.
- 2 ATP + H+ -> bis(5'-adenosyl) tetraphosphate + diphosphate in the system. Ap4A synthetase, encoded by lysS.
- FMN + H2O -> phosphate + riboflavin in the system. FMN phosphatase (EC 3.1.3.102), encoded by NQ536_RS10715.
- acetyl-CoA + Beta-D-Galactosides -> 6-Acetyl-Beta-D-Galactosides + CoA in the system. galactoside O-acetyltransferase (EC 2.3.1.18), encoded by NQ536_RS04445.
- dTTP + H2O -> diphosphate + H+ + dTMP in the system. dTTP pyrophosphatase;dTTP pyrophosphohydrolase (EC 3.6.1.9), encoded by NQ536_RS00420.
- Aminopeptidase-Substrates + H2O -> Amino-Acids-20 + 2 H+ + C-terminal proteinogenic amino-acid residue in the system. aminopeptidase, encoded by WP_147565492.1.
- NADH + H2O -> AMP + reduced beta-nicotinamide D-ribonucleotide + 2 H+ in the system. NADH pyrophosphatase (EC 3.6.1.22), encoded by nudC.
- cyclic di-3',5'-guanylate + H2O -> 5'-phosphoguanylyl(3'rarr5')guanosine + H+ in the system. c-di-GMP phosphodiesterase;cyclic di-GMP phosphodiesterase (EC 3.1.4.52), encoded by NQ536_RS01005 or NQ536_RS05460 or WP_004853914.1 or NQ536_RS02540 or NQ536_RS00830.
- Deoxy-Ribonucleoside-Monophosphates + H2O -> Deoxy-Ribonucleosides + phosphate in the system. 2'-deoxyribonucleoside 5'-monophosphate phosphatase;5'-deoxynucleotidase;5'-deoxyribonucleotidase (EC 3.1.3.89), encoded by yfbR.
- -Gln- + S-Adenosyl-L-methionine -> S-adenosyl-L-homocysteine + H+ + N(5)-methyl-L-glutamine residue in the system. protein-(glutamine-N5) methyltransferase (EC 2.1.1.297), encoded by prmC.
- General-Protein-Substrates + H2O -> 2 H+ + 2 C-terminal proteinogenic amino-acid residue in the system. serine endoprotease, encoded by WP_004853820.1.
- 3-sulfino-L-alanine + H2O -> L-alanine + H+ + sulfite in the system. cysteine sulfinate desulfinase, encoded by NQ536_RS01805.
- 2'-deoxyuridine in DNA + H2O -> DNA with removed adenine mismatch leaving an AP site + uracil in the system. uracil-DNA glycosylase (EC 3.2.2.27), encoded by NQ536_RS03345.
- H2O + XTP -> diphosphate + H+ + XMP in the system. xanthosine triphosphate pyrophosphatase (EC 3.6.1.66), encoded by NQ536_RS12670.
- ammonium + ATP + XMP -> AMP + GMP + diphosphate + 2 H+ in the system. xanthosine-5'-phosphate:ammonia ligase (AMP-forming), encoded by guaA.
- dITP + H2O -> dIMP + diphosphate + H+ in the system. deoxyinosine triphosphate pyrophosphatase (EC 3.6.1.66), encoded by NQ536_RS12670.
- NADP+ + D-threo-isocitrate <-> NADPH + oxalosuccinate + H+ in the system. NADP-dependent isocitrate dehydrogenase;oxalosuccinate reductase, encoded by NQ536_RS03925.
- oxalosuccinate + H+ <-> 2-oxoglutarate + CO2 in the system. oxalosuccinate decarboxylase;NADP-dependent isocitrate dehydrogenase, encoded by NQ536_RS03925.
- D-tartrate <-> oxaloacetate + H2O in the system. D-tartrate dehydratase (EC 4.2.1.81), encoded by NQ536_RS00045.
- FAD + -Thr- -> AMP + Protein-flavinated-threonines in the system. flavin transferase (EC 2.7.1.180), encoded by NQ536_RS08300. PMID 23558683.
- fumarate + L-aspartate -> 2-iminosuccinate + H+ + succinate in the system. L-aspartate oxidase, encoded by NQ536_RS08085.
- maltoheptaose + H2O -> D-Glucose + maltohexaose in the system. maltoheptaose glucosidase (EC 3.2.1.20), encoded by NQ536_RS01155.
- CELB + phosphate <-> alpha-D-glucopyranose 1-phosphate + D-Glucose in the system. cellobiose phosphorylase (EC 2.4.1.20), encoded by NQ536_RS00315.
- maltohexaose + H2O -> D-Glucose + maltopentaose in the system. maltohexaose glucosidase (EC 3.2.1.20), encoded by NQ536_RS01155.
- maltopentaose + H2O -> D-Glucose + maltotetraose in the system. maltopentaose glucosidase (EC 3.2.1.20), encoded by NQ536_RS01155.
- CELB <-> beta-D-glucosyl-(1rarr4)-D-mannose in the system. cellobiose 2-epimerase (EC 5.1.3.11), encoded by NQ536_RS01750.
- dAMP + H2O -> 2'-deoxyadenosine + phosphate in the system. dAMP phosphohydrolase;dAMP phosphatase (EC 3.1.3.89), encoded by yfbR. PMID 15489502.
- dUMP + H2O -> 2'-deoxyuridine + phosphate in the system. dUMP phosphohydrolase (EC 3.1.3.89), encoded by yfbR. PMID 15489502.
- ->. ammonium transporter, encoded by WP_004849183.1.
- Monoamines + oxygen + H+ + H2O -> Aldehydes + hydrogen peroxide + Primary-Amines in the system. monoamine oxidase (EC 1.4.3.4), encoded by NQ536_RS02470 or NQ536_RS09880.
- AMP + GTP -> ADP + GDP in the system. AMP kinase (GTP) (EC 2.7.4.4), encoded by NQ536_RS10410. PMID 8650159.
- Beta-Lactams + H2O -> CPD-8550 + H+ in the system. carbapenemase;beta-lactamase;PSE-4 beta-lactamase;penicillinase (EC 3.5.2.6), encoded by WP_147564594.1.
- ATP + H2O -> ADP + H+ + phosphate in the system. ATPase;ATP phosphatase;ATP triphosphatase (EC 3.6.1.15, 3.6.1.3), encoded by ychF.
- (R)-NADPHX -> (S)-NADPHX in the system. NADPHX epimerase (EC 5.1.99.6), encoded by NQ536_RS04580. PMID 21994945.
- ADP + (S)-NADPHX -> AMP + NADPH + H+ + phosphate in the system. (S)-NADPHX dehydratase (EC 4.2.1.136), encoded by NQ536_RS04580. PMID 21994945.
- -Gly- + Reduced-flavodoxins + S-Adenosyl-L-methionine -> 5'-deoxyadenosine + FMNH + -Gly(.)- + L-methionine + H+ in the system. pyruvate formate lyase activating enzyme;Pfl-activating enzyme (EC 1.97.1.4), encoded by NQ536_RS07535.
- Ribonucleoside-Monophosphates + H2O -> phosphate + Ribonucleosides in the system. UMP phosphatase;5'-nucleotidase;ribonucleoside monophosphate phosphohydrolase;nucleoside 5'-monophosphate phosphatase;5'-ribonucleotidase;pyrimidine nucleotidase (EC 3.1.3.5), encoded by NQ536_RS10195.
- L-serine -> ammonium + pyruvate in the system. L-serine dehydratase;L-serine ammonia-lyase;serine deaminase;L-serine deaminase (EC 4.3.1.17), encoded by ilvA.
- DNA containing an apurinic/apyrimidinic site -> 3-terminal-unsaturated-sugars + 5-Phospho-terminated-DNAs + H+ in the system. DNA-AP site lyase (EC 4.2.99.18), encoded by NQ536_RS11660.
- 3-Hydroxy-Terminated-DNAs + 5-Phospho-terminated-DNAs + NAD+ -> AMP + DNA-N + beta-nicotinamide D-ribonucleotide + H+ in the system. DNA ligase (EC 6.5.1.6, 6.5.1.2), encoded by ligA.
- Protein-With-N-Terminal-Met + H2O -> L-methionine + N-Terminal amino acid in the system. methionine aminopeptidase (EC 3.4.11.18), encoded by map or NQ536_RS07955.
- <->. melibiose:H+/Na+/Li+ symporter, encoded by NQ536_RS11555.
- (2S)-2-(formylamino)-4-(methylthio)butanoyl + H2O -> formate + (2S)-2-ammonio-4-(methylsulfanyl)butanoyl in the system. peptide deformylase (EC 3.5.1.88), encoded by def.
- <->. melibiose:H+/Na+/Li+ symporter, encoded by NQ536_RS11555.
- 2 ATP + 4Fe-4S+2 + Reduced-flavodoxins + 2 H2O -> 2 ADP + FMNH + 3 H+ + 2 phosphate + 2-Hydroxyglutaryl-CoA-Dehydratases in the system. (R)-2-hydroxyisocaproyl-CoA dehydratase activator, encoded by NQ536_RS05965.
- UDP-N-acetyl-alpha-D-muramoyl-L-alanyl-gamma-D-glutamyl-meso-2,6-diaminopimeloyl-D-alanyl-D-alanine + H2O -> D-alanine + UDP-N-acetylmuramoyl-L-alanyl-gamma-D-glutamyl-meso-2,6-diaminopimeloyl-D-alanine in the system. muramoylpentapeptide carboxypeptidase;muramoyl pentapeptide carboxypeptidase (EC 3.4.17.8, 3.4.16.4), encoded by WP_044998008.1.
- N-acetyl-muramoyl-(L-alanyl-gamma-D-glutamyl-L-lysyl-D-alanyl-D-alanine) + H2O <-> N-acetyl-muramoyl-(L-alanyl-gamma-D-glutamyl-L-lysyl-D-alanine) + D-alanine in the system. D-alanyl-D-alanine carboxypeptidase (EC 3.4.16.4), encoded by WP_044998008.1.
- L-alanyl-gamma-D-glutamyl-L-lysyl-D-alanyl-D-alanine + H2O <-> L-alanyl-gamma-D-glutamyl-L-lysyl-D-alanine + D-alanine in the system. D-alanyl-D-alanine carboxypeptidase (EC 3.4.16.4), encoded by WP_147564594.1.
- Nalpha,Nepsilon-diacetyl-lysyl-D-alanyl-D-alanine + H2O <-> Nalpha,Nepsilon-diacetyl-lysyl-D-alanine + D-alanine + H+ in the system. D-alanyl-D-alanine carboxypeptidase (EC 3.4.16.4), encoded by WP_044998008.1 or WP_147564594.1.
- DIPEPTIDES + H2O -> 2 Amino-Acids-20 in the system. nonspecific dipeptidase (EC 3.4.13.18), encoded by NQ536_RS13640.
- N-Acetyl-beta-D-Hexosaminides + H2O -> Alcohols + N-acetyl-beta-D-hexosamines in the system. beta-N-acetylhexosaminidase;beta-N-acetylglucosaminidase;N-acetyl-beta-D-galactosaminidase (EC 3.2.1.52), encoded by NQ536_RS01205.
- Alpha-D-Galactosides + H2O -> alpha-D-galactopyranose + Non-Galactosylated-Galactose-Acceptors in the system. alpha-galactosidase (EC 3.2.1.22), encoded by NQ536_RS02020 or NQ536_RS01720 or NQ536_RS11550 or NQ536_RS00200.
- ATP + D-lysine + UDP-N-acetyl-alpha-D-muramoyl-L-alanyl-D-glutamate -> ADP + UDP-N-acetyl-alpha-D-muramoyl-L-alanyl-gamma-D-glutamyl-Nepsilon-D-lysine + H+ + phosphate in the system. UDP-N-acetylmuramoyl-L-alanyl-D-glutamate--D-lysine ligase (EC 6.3.2.37), encoded by NQ536_RS10745.
- ATP + biotin + H+ -> biotinyl-5'-adenylate + diphosphate in the system. biotin-ATP ligase (EC 6.3.4.15), encoded by NQ536_RS03920.
- UDP-alpha-D-galactose + di-trans,octa-cis-undecaprenyl phosphate <-> alpha-D-galactosyl-diphosphoundecaprenol + UMP in the system. undecaprenyl-phosphate galactose phosphotransferase (EC 2.7.8.6), encoded by NQ536_RS02075.
- a tRNA uridine55 -> a pseudouridine55 in tRNA in the system. tRNA pseudouridine55 synthase (EC 5.4.99.25), encoded by truB.
- 23S-rRNA-uridine955-2504-2580 -> 23S-rRNA-pseudouridine955-2504-2580 in the system. 23S rRNA pseudouridine955/2504/2580 synthase (EC 5.4.99.24), encoded by NQ536_RS06315.
- 23S-rRNA-uridine1911-1915-1917 -> 23S-rRNA-pseudouridine1911-1915-1917 in the system. 23S rRNA pseudouridine1911/1915/1917 synthase (EC 5.4.99.23), encoded by NQ536_RS06530.
- 23S-rRNA-uridine2604 -> 23S-rRNA-pseudouridine2604 in the system. 23S rRNA pseudouridine2604 synthase (EC 5.4.99.21), encoded by NQ536_RS05275.
- 16S-rRNA-uridine516 -> 16S-rRNA-pseudouridine516 in the system. 16S rRNA pseudouridine516 synthase (EC 5.4.99.19), encoded by NQ536_RS04205.
- UDP-alpha-D-glucose + di-trans,octa-cis-undecaprenyl phosphate -> beta-D-glucosyl-1-phosphoundecaprenol + UDP in the system. bactoprenyl glucosyl transferase (EC 2.4.1.78), encoded by NQ536_RS05035.
- (S)-2,3-dihydrodipicolinate + NAD+ -> dipicolinate + NADH + H+ in the system. dipicolinate synthase, encoded by NQ536_RS06820.
- Cytidine-34-tRNAs + S-Adenosyl-L-methionine -> 2-O-Methylcytidine-34-tRNAs + S-adenosyl-L-homocysteine + H+ in the system. tRNA (cytidine-2'-O)-ribose methyltransferase (EC 2.1.1.207), encoded by NQ536_RS01330.
- N-Substituted-Aminoacyl-tRNA + H2O -> N-Substituted-Amino-Acids + H+ + an uncharged tRNA in the system. peptidyl-tRNA hydrolase (EC 3.1.1.29), encoded by pth.
- Guanine37-in-tRNA + S-Adenosyl-L-methionine -> S-adenosyl-L-homocysteine + H+ + an N1-methylguanine37 in tRNA in the system. tRNA (guanine37-N1)-methyltransferase;tRNA m1G37 methyltransferase (EC 2.1.1.228), encoded by trmD.
- a tRNA uridine38-40 -> a pseudouridine38-40 in tRNA in the system. tRNA pseudouridine38-40 synthase (EC 5.4.99.12), encoded by truA or truA.
- NADPH + H+ + a tRNA containing uridine -> NADP+ + a tRNA containing 5,6-dihydrouridine in the system. tRNA-dihydrouridine synthase;tRNA-dihydrouridine16 synthase, encoded by dusB. PMID 11983710.
- DNA with A-GO mismatch + S-Adenosyl-L-methionine -> S-adenosyl-L-homocysteine + DNA containing N6-methyladenine + H+ in the system. DNA adenine methyltransferase (EC 2.1.1.72), encoded by NQ536_RS11815 or NQ536_RS12300.
- 5-carbo-me-ami-me-ur-34-tRNALeu + S-Adenosyl-L-methionine -> 5-CarboxyMeAmMe-2-O-MeU34-tRNALeu + S-adenosyl-L-homocysteine + H+ in the system. tRNA (5-carboxymethylaminomethyluridine)-ribose methyltransferase (EC 2.1.1.207), encoded by NQ536_RS01330.
- ATP + H2O -> ADP + H+ + phosphate in the system. selenite ABC transporter;selenite  ABC transporter, encoded by NQ536_RS01855 or NQ536_RS01850 or cysT or NQ536_RS01840.
- D-aminoacyl-tRNAs + H2O -> D-Amino-Acids + H+ + an uncharged tRNA in the system. D-aminoacyl-tRNA deacylase (EC 3.1.1.96), encoded by dtd.
- ATP + H2O -> ADP + H+ + phosphate in the system. sulfate  ABC transporter;sulfate ABC transporter, encoded by NQ536_RS01855 or NQ536_RS01850 or cysT or NQ536_RS01840.
- ATP + H2O -> ADP + H+ + phosphate in the system. transport of phosphate (EC 7.3.2.1), encoded by pstC or pstB.
- ATP + H2O -> ADP + H+ + phosphate in the system. Na+ ABC efflux transporter (EC 7.2.2.4), encoded by NQ536_RS08920 or NQ536_RS11380.
- ATP + 16S rRNA cytosine + C15812 + H+ + 2 Reduced-ferredoxins -> 2-Thiocytosine-32-In-tRNAs + AMP + -Cys- + 2 Oxidized-ferredoxins + diphosphate in the system. tRNA cytosine32 2-sulfurtransferase, encoded by NQ536_RS10270 or NQ536_RS06540.
- FORMYL-THF-GLU-N + L-methionyl-tRNA(fMet) -> N-formyl-L-methionyl-tRNA(fMet) + H+ + H4PteGlun in the system. 10-formyltetrahydrofolate:L-methionyl-tRNAfMet N-formyltransferase (EC 2.1.2.9), encoded by fmt.
- ATP + H2O -> ADP + H+ + phosphate in the system. transport of glutathione, encoded by NQ536_RS10365.
- H+ + H2O + [tRNAArg2]-adenosine34 -> ammonium + Hypoxanthine-37-In-tRNA-Alanines in the system. tRNA adenosine34 deaminase, encoded by WP_147565454.1.
- ATP + H2O -> ADP + H+ + phosphate in the system. putrescine/spermidine ABC transporter, encoded by NQ536_RS12735 or potA.
- 16S-rRNA-guanine-966 + S-Adenosyl-L-methionine -> 16S-rRNA-N2-methylguanine966 + S-adenosyl-L-homocysteine + H+ in the system. 16S rRNA m2G966 methyltransferase (EC 2.1.1.171), encoded by rsmD.
- S-Adenosyl-L-methionine + Uridine2479-in-23S-rRNA -> 2'-O-methyluridine(2479) in 23S rRNA + S-adenosyl-L-homocysteine + H+ in the system. 23S rRNA (uridine2479-2'-O)-methyltransferase (EC 2.1.1.208), encoded by NQ536_RS03640.
- 16S-rRNA-cytosine1407 + S-Adenosyl-L-methionine -> 16S-rRNA-5-O-methylcytosine1407 + S-adenosyl-L-homocysteine + H+ in the system. 16S rRNA m5C1407 methyltransferase (EC 2.1.1.178), encoded by NQ536_RS06300.
- cyclic di-3',5'-adenylate + H2O -> 5'-O-phosphonoadenylyl-(3'rarr5')-adenosine + H+ in the system. cyclic-di-AMP phosphodiesterase, encoded by NQ536_RS00500.
- 5'-O-phosphonoadenylyl-(3'rarr5')-adenosine + H2O -> 2 AMP + H+ in the system. pApA hydrolase, encoded by NQ536_RS05815.
- ATP + oleate -> ADP + oleoyl phosphate in the system. oleate kinase, encoded by NQ536_RS06010 or NQ536_RS02535.
- ATP + Fatty-Acids -> ADP + Acyl-Phosphates in the system. fatty acid kinase, encoded by NQ536_RS06010.
- 16S rRNA cytosine + S-Adenosyl-L-methionine -> 16S-rRNA-2-O-methylcytidine1402 + S-adenosyl-L-homocysteine + H+ in the system. 16S rRNA 2'-O-ribose C1402 methyltransferase (EC 2.1.1.198), encoded by rsmI.
- 2 Reduced-2Fe-2S-Ferredoxins + 2 S-Adenosyl-L-methionine + 16S -rRNA adenine -> S-adenosyl-L-homocysteine + 5'-deoxyadenosine + L-methionine + 2 Oxidized-2Fe-2S-Ferredoxins + 2-O-methyladenosine1067 in 23S rRNA in the system. tRNA m2A37 methyltransferase, encoded by rlmN.
- 16S-rRNA-adenine1518-adenine1519 + 4 S-Adenosyl-L-methionine -> 16S-rRNA-N6-dimethyladenine1518-1519 + 4 S-adenosyl-L-homocysteine + 4 H+ in the system. 16S rRNA m62A1518,m62A1519 dimethyltransferase (EC 2.1.1.182), encoded by rsmA.
- Branched-L-arabinans + H2O -> Alpha-1-3-Branched-Arabinans + alpha-L-arabinofuranose in the system. 1,2-alpha-L-arabinofuranosidase (EC 3.2.1.55), encoded by NQ536_RS05325.
- Alpha-1-3-Branched-Arabinans + H2O -> 1-5-L-Arabinooligosaccharides + alpha-L-arabinofuranose in the system. arabinan (1rarr3)-alpha-L-arabinofuranosidase;1,3-alpha-L-arabinofuranosidase (EC 3.2.1.55), encoded by NQ536_RS05325.
- 16S rRNA cytosine + S-Adenosyl-L-methionine -> 16S-rRNA-N4-methylcytidine1402 + S-adenosyl-L-homocysteine + H+ in the system. 16S rRNA m4C1402 methyltransferase (EC 2.1.1.199), encoded by rsmH or rsmH.
- 16S-rRNA-cytosine967 + S-Adenosyl-L-methionine -> 16S-rRNA-5-O-methylcytosine967 + S-adenosyl-L-homocysteine + H+ in the system. 16S rRNA m5C967 methyltransferase (EC 2.1.1.176), encoded by rsmB.
- 23S-rRNA-adenine-2503 + 2 Reduced-2Fe-2S-Ferredoxins + 2 S-Adenosyl-L-methionine -> 23S-rRNA-2-methyladenine2503 + S-adenosyl-L-homocysteine + 5'-deoxyadenosine + L-methionine + 2 Oxidized-2Fe-2S-Ferredoxins in the system. 23S rRNA m2A2503 methyltransferase (EC 2.1.1.192), encoded by rlmN.
- ATP + H2O -> ADP + H+ + phosphate in the system. lanthionine ABC transporter, encoded by NQ536_RS10320 or NQ536_RS07375.
- 23S-rRNA-uracil-1939 + S-Adenosyl-L-methionine -> 23S-rRNA 5-methyluridine + S-adenosyl-L-homocysteine + H+ in the system. 23S rRNA m5U1939 methyltransferase (EC 2.1.1.190), encoded by rlmD or WP_155803799.1.
- 16S-rRNA-guanine-527 + S-Adenosyl-L-methionine -> 16S-rRNA-N7-methylguanine527 + S-adenosyl-L-homocysteine in the system. 16S rRNA m7G527 methyltransferase (EC 2.1.1.170), encoded by rsmG.
- ->. putative inorganic phosphate export protein, encoded by NQ536_RS10635 or NQ536_RS10570.
- 16S-rRNA-cytidine1409 + S-Adenosyl-L-methionine -> 16S-rRNA-2-O-methylcytidine1409 + S-adenosyl-L-homocysteine + H+ in the system. 16S rRNA (cytidine1409-2'-O)-methyltransferase (EC 2.1.1.227), encoded by NQ536_RS04965.
- ->. transport of ammonium, encoded by WP_147564979.1.
- 23S-rRNA-guanine-2551 + S-Adenosyl-L-methionine -> 2-O-methylguanosine2251 in 23S rRNA + S-adenosyl-L-homocysteine + H+ in the system. 23S rRNA 2'-O-ribose G2251 methyltransferase (EC 2.1.1.185), encoded by rlmB.
- 23S-rRNA-cytosine-1962 + S-Adenosyl-L-methionine -> 23S-rRNA-5-methylcytosine1962 + S-adenosyl-L-homocysteine + H+ in the system. 23S rRNA m5C1962 methyltransferase (EC 2.1.1.191), encoded by NQ536_RS00535.
- 23S-rRNA-guanine-2445 + S-Adenosyl-L-methionine -> 23S-RRNA-N2-METHYLGUANINE2445 + S-adenosyl-L-homocysteine + H+ in the system. 23S rRNA m2G2445 methyltransferase (EC 2.1.1.173), encoded by NQ536_RS12680.
- 23S-rRNA-cytidine-1920 + S-Adenosyl-L-methionine -> 23S-rRNA-2-O-methylcytidine1920 + S-adenosyl-L-homocysteine + H+ in the system. 23S rRNA (cytidine1920-2'-O)-methyltransferase (EC 2.1.1.226), encoded by NQ536_RS04965.
- <->. formate transporter, encoded by NQ536_RS06075.
- ATP + H2O -> ADP + H+ + phosphate in the system. N-acetyl-DL-methionine transport, encoded by NQ536_RS00850 or NQ536_RS09720.
- <->. transport of adenine, encoded by NQ536_RS05255.
- ATP + H2O -> ADP + H+ + phosphate in the system. maltose ABC transporter (EC 7.5.2.1), encoded by NQ536_RS02305 or NQ536_RS02300 or NQ536_RS00720 or NQ536_RS00715.
- ->. Fe2+ transporter, encoded by feoB or feoB.
- <->. thymine:H+ symporter, encoded by NQ536_RS11650.
- ATP + H2O -> ADP + H+ + phosphate in the system. Cu-ATPase;copper-transporting ATPase;Cu transporting P-type ATPase;copper P1B-ATPase, encoded by NQ536_RS11675. PMID 7499355.
- ->. Mn2+ exporter, encoded by NQ536_RS09135.
- ATP + H2O -> ADP + H+ + phosphate in the system. L-cystine ABC transporter, encoded by NQ536_RS10320 or NQ536_RS07375.
- ATP + H2O -> ADP + H+ + phosphate in the system. maltotriose ABC transporter (EC 7.5.2.1), encoded by NQ536_RS02305 or NQ536_RS02300 or NQ536_RS00720 or NQ536_RS00715.
- ATP + H2O -> ADP + H+ + phosphate in the system. transport of D-ribose, encoded by NQ536_RS11010 or NQ536_RS11005 or WP_022059571.1.
- <->. methyl-alpha-D-galactpyranoside transport, encoded by NQ536_RS11555.
- <->. xanthine:H+ symporter XanQ;xanthine:H+ symporter XanP, encoded by NQ536_RS05415 or NQ536_RS11650 or WP_147566294.1.
- ATP + H2O -> ADP + H+ + phosphate in the system. taurine ABC transporter, encoded by NQ536_RS02485 or NQ536_RS02490.
- ATP + H2O -> ADP + H+ + phosphate in the system. putrescine/spermidine ABC transporter;transport of putresince, encoded by NQ536_RS12730 or NQ536_RS12735 or potA.
- <->. serine/threonine:Na+ symporter, encoded by sstT.
- <->. uracil:H+ symporter;uracil:H+ symporter UraA, encoded by NQ536_RS11650.
- <->. pantothenate:Na+ symporter, encoded by panF.
- ATP + H2O -> ADP + H+ + phosphate in the system. Cu+ exporting P-type ATPase, encoded by NQ536_RS08985.
- ATP + H2O -> ADP + H+ + phosphate in the system. methionine transport, encoded by NQ536_RS00850 or NQ536_RS09720.
- ATP + H2O -> ADP + H+ + phosphate in the system. cefoperazone ABC exporter (EC 7.6.2.2), encoded by NQ536_RS04225 or NQ536_RS05180 or NQ536_RS03045 or NQ536_RS12095.
- ->. transport of poly-beta-1,6-N-acetyl-D-glucosamine, encoded by NQ536_RS07340.
- <->. urate:H+ symporter, encoded by WP_147566294.1.
- ATP + H2O -> ADP + H+ + phosphate in the system. L-methionine S-oxide transport, encoded by NQ536_RS00850 or NQ536_RS09720.
- ATP + H2O -> ADP + H+ + phosphate in the system. transport of beta-D-galactose, encoded by NQ536_RS13480 or NQ536_RS13505 or NQ536_RS13510.
- <->. L-arabinose exporter, encoded by NQ536_RS02510.
- ATP + H2O -> ADP + H+ + phosphate in the system. D-cystine ABC transporter, encoded by NQ536_RS10320 or NQ536_RS07375.
- ATP + H2O -> ADP + H+ + phosphate in the system. homocystine ABC transporter, encoded by NQ536_RS10320 or NQ536_RS07375.
- ATP + H2O -> ADP + H+ + phosphate in the system. djenkolate ABC transporter, encoded by NQ536_RS10320 or NQ536_RS07375.
- ATP + H2O -> ADP + H+ + phosphate in the system. transport of glycerol-3-phosphate, encoded by NQ536_RS09640 or NQ536_RS02930 or NQ536_RS00185.
- ATP + H2O -> ADP + H+ + phosphate in the system. Zn2+-exporting ATPase, encoded by NQ536_RS10225.
- <->. melibionate:H+ symporter, encoded by NQ536_RS11555.
- ->. flavin mononucleotide (FMN) export, encoded by NQ536_RS02645.
- ATP + H2O -> ADP + H+ + phosphate in the system. maltotetraose ABC transporter (EC 7.5.2.1), encoded by NQ536_RS02305 or NQ536_RS02300 or NQ536_RS00720 or NQ536_RS00715.
- ATP + H2O -> ADP + H+ + phosphate in the system. transport of ferric dicitrate, encoded by WP_147564578.1.
- <->. K+ transporter Kup;K+ transporter TrkH;K+ transporter TrkG, encoded by NQ536_RS02675.
- <->. methyl-alpha-D-galactpyranoside transport, encoded by NQ536_RS11555.
- ATP + H2O -> ADP + H+ + phosphate in the system. selenate ABC transporter;selenate  ABC transporter, encoded by NQ536_RS01855 or NQ536_RS01850 or cysT or NQ536_RS01840.
- ATP + H2O -> ADP + H+ + phosphate in the system. thiosulfate ABC transporter, encoded by NQ536_RS01855 or NQ536_RS01850 or cysT or NQ536_RS01840.
- <->. transporrt of a glucuronide, encoded by NQ536_RS11325.
- ATP + H2O -> ADP + H+ + phosphate in the system. calmodulin-stimulated calcium-ATPase;plastid envelope ATPase;calcium-transporting ATPase;plasma membrane calcium-transporting ATPase;plasma membrane Ca2+-ATPase, encoded by NQ536_RS12510.
- <->. proline:Na+ symporter, encoded by putP or NQ536_RS09480.
- <->. melibiose:H+ symporter;melibiose:H+/Na+/Li+ symporter, encoded by NQ536_RS11555.
- (2R,3S)-3-isopropylmalate + NAD+ -> 4-methyl-2-oxopentanoate + CO2 + NADH in the system. beta-isopropylmalate dehydrogenase;3-isopropylmalate dehydrogenase (decarboxylating) (EC 1.1.1.85), encoded by leuB.
- <->. pyruvate:H+ symporter, encoded by NQ536_RS02555.
- ATP + H2O -> ADP + H+ + phosphate in the system. transport of a glycerophosphodiester, encoded by NQ536_RS09640 or NQ536_RS02930 or NQ536_RS00185.
- ATP + H2O -> ADP + H+ + phosphate in the system. transport of molybdate;molybdate ABC transporter, encoded by NQ536_RS01855 or NQ536_RS01850 or cysT or NQ536_RS01840.
- ATP + H2O -> ADP + H+ + phosphate in the system. diaminopimelate ABC transporter, encoded by NQ536_RS10320 or NQ536_RS07375.
- N-acetyl-alpha-D-glucosaminyldiphospho-ditrans,octacis-undecaprenol + UDP-alpha-D-galactose -> alpha-D-galactosyl-(1rarr3)-N-acetyl-alpha-D-glucosaminyl-diphospho-ditrans,octacis-undecaprenol + H+ + UDP in the system. UDP-Gal:alpha-D-GlcNAc-diphosphoundecaprenol alpha-1,3-galactosyltransferase (EC 2.4.1.343), encoded by NQ536_RS02100 or NQ536_RS02115.
- ->. flavin adenine dinucleotide (FAD) export, encoded by NQ536_RS02645.
- ATP + H2O <-> ADP + H+ + phosphate in the system. V-type Na+-translocating ATPase (EC 7.2.2.1), encoded by NQ536_RS12775 or NQ536_RS12780 or NQ536_RS12805 or NQ536_RS12810.
- Reduced-flavodoxins + Ribonuc-tri-P-reductases-inactive + S-Adenosyl-L-methionine -> 5'-deoxyadenosine + FMNH + L-methionine + H+ + Ribonuc-tri-P-reductases-active in the system. ribonucleoside triphosphate reductase activase, encoded by nrdG.
- ATP + H2O -> ADP + H+ + phosphate in the system. methionine transport, encoded by NQ536_RS00850 or NQ536_RS09720.
- ATP + H2O -> ADP + H+ + phosphate in the system. plasma membrane H+-ATPase;vacuolar H+-ATPase;H+-exporting ATPase (EC 7.1.2.1), encoded by NQ536_RS02340.
- ATP + H2O -> ADP + H+ + phosphate in the system. transport of methyl-beta-D-galactoside, encoded by NQ536_RS13480 or NQ536_RS13505 or NQ536_RS13510.
- ->. propionate transporter, encoded by putP or NQ536_RS09480.
- ATP + H2O -> ADP + H+ + phosphate in the system. transport of L-glutamine (EC 7.4.2.1), encoded by NQ536_RS07380.
- <->. transport of glutamate, encoded by gltS.
- lactulose + H2O -> D-Fructose + beta-D-galactopyranose in the system. lactulose galactohydrolase, encoded by NQ536_RS00920 or NQ536_RS11330.
- Protein-Cysteine-Hemithioacetal + H2O -> (R)-lactate + PROT-CYS + H+ in the system. protein deglycase;a [protein]-L-cysteine-S-1-hydroxypropan-2-one deglycase (EC 3.5.1.124), encoded by NQ536_RS09175.
- N(6)-(1-hydroxy-2-oxopropyl)-L-lysine residue + H2O -> (R)-lactate + Protein-L-lysine in the system. protein deglycase;L-lysine-N-1-hydroxypropan-2-one deglycase (EC 3.5.1.124), encoded by NQ536_RS09175.
- N(omega)-(1-hydroxy-2-oxopropyl)-L-arginine residue + H2O -> (R)-lactate + H+ + Protein-L-Arginines in the system. L-arginine-N-1-hydroxypropan-2-one deglycase;protein deglycase (EC 3.5.1.124), encoded by NQ536_RS09175.
- (1S,2R)-1-C-(indol-3-yl)glycerol 3-phosphate + L-serine -> D-glyceraldehyde 3-phosphate + L-tryptophan + H2O in the system. tryptophan synthase (EC 4.2.1.20), encoded by trpB.
- ATP + H2O -> ADP + H+ + phosphate in the system. transport of lipopolysaccharide, encoded by NQ536_RS01685.
- NADH + H+ + UQ -> NAD+ + UQH2 in the system. Na(+)-translocating NADH-quinone reductase (EC 7.2.1.1), encoded by WP_004853809.1 or NQ536_RS08265 or WP_022058686.1.
- a nascent peptidoglycan (meso-DAP containing) -> a mature peptidoglycan strand with 1,6-anhydro-MurNAc terminus + a nascent peptidoglycan (meso-DAP containing) with GlcNAc terminus in the system. endolytic murein transglycosylase (EC 4.2.2.n2), encoded by mltG.
- phosphate + Purine-Ribonucleosides <-> Purine-Bases + alpha-D-ribose-1-phosphate in the system. purine nucleoside phosphorylase;purine-nucleoside:phosphate ribosyltransferase (EC 2.4.2.1), encoded by NQ536_RS06730.
- Peptidylproline (omega=180) <-> Peptidylproline (omega=0) in the system. peptidyl-prolyl cis-trans isomerase;Peptidyl-prolyl cis-trans isomerase B (EC 5.2.1.8), encoded by tig or NQ536_RS13210.
- A(H2) + L-selenocysteine -> an oxidized electron carrier + L-alanine + 2 H+ + selenide in the system. selenocysteine lyase (EC 4.4.1.16), encoded by NQ536_RS01805.
- glycerone phosphate -> methylglyoxal + phosphate in the system. methylglyoxal synthase (EC 4.2.3.3), encoded by NQ536_RS12470 or NQ536_RS06485.
- acetyl-CoA + Maltose -> CoA + 6-O-acetyl-alpha-D-glucopyranosyl-(1rarr4)-D-glucose in the system. maltose O-acetyltransferase (EC 2.3.1.79), encoded by NQ536_RS12080.
- 2 syringaldazine + oxygen -> 2 tetramethoxy azobismethylene quinine + 2 H2O in the system. polyphenol oxidase, encoded by pgeF.
- L-tartrate -> oxaloacetate + H2O in the system. L(+)-tartrate dehydratase (EC 4.2.1.32), encoded by NQ536_RS00040.
- A(H2) + Asp(-) + 2 S-Adenosyl-L-methionine + S-sulfanyl-[sulfur acceptor] -> S-adenosyl-L-homocysteine + an oxidized electron carrier + 5'-deoxyadenosine + L-methionine + 2 H+ + 3-(methylsulfanyl)-L-aspartate residue + Unsulfurated-Sulfur-Acceptors in the system. protein methylthiotransferase (EC 2.8.4.4), encoded by rimO.
- L-cysteine + Unsulfurated-Sulfur-Acceptors -> L-alanine + S-sulfanyl-[sulfur acceptor] in the system. cysteine desulfurtrase;cysteine desulfurase;L-cysteine desulfurase (EC 2.8.1.7), encoded by NQ536_RS01805 or nifS or NQ536_RS04755.
- 2-methylthio-N-dimethylallyladenosine37 in tRNA + A(H2) + 2 S-Adenosyl-L-methionine + S-sulfanyl-[sulfur acceptor] -> S-adenosyl-L-homocysteine + an oxidized electron carrier + 5'-deoxyadenosine + 2-methylsulfanyl-N6-dimethylallyladenosine37 in tRNA + L-methionine + 2 H+ + Unsulfurated-Sulfur-Acceptors in the system. isopentenyl-adenosine tRNA methylthiolase (EC 2.8.4.3), encoded by mtaB or miaB.

Genes: NQ536_RS08210, WP_044997831.1, NQ536_RS01750, NQ536_RS00920, NQ536_RS11330, NQ536_RS01330, NQ536_RS01965, tsaA, WP_044997813.1, guaA, NQ536_RS05420, NQ536_RS03505, NQ536_RS02790, NQ536_RS12680, NQ536_RS04580, NQ536_RS12670, rimO, lepA, typA, tuf, hflX, era, der, NQ536_RS07295, rsgA, NQ536_RS02020, NQ536_RS01720, NQ536_RS11550, NQ536_RS00200, NQ536_RS13295, yfbR, lysS, NQ536_RS10715, NQ536_RS04445, NQ536_RS00420, mtaB, miaB, WP_147565492.1, nudC, NQ536_RS01005, NQ536_RS05460, WP_004853914.1, NQ536_RS02540, NQ536_RS00830, prmC, WP_004853820.1, NQ536_RS01805, NQ536_RS03345, ligA, NQ536_RS03925, NQ536_RS00045, NQ536_RS08300, NQ536_RS08085, NQ536_RS01155, NQ536_RS00315, WP_004849183.1, NQ536_RS02470, NQ536_RS09880, NQ536_RS10410, WP_147564594.1, ychF, NQ536_RS07535, NQ536_RS10195, ilvA, NQ536_RS11660, map, NQ536_RS07955, NQ536_RS11555, def, NQ536_RS05965, WP_044998008.1, NQ536_RS13640, NQ536_RS01205, NQ536_RS10745, NQ536_RS03920, NQ536_RS02075, truB, NQ536_RS06315, NQ536_RS06530, NQ536_RS05275, NQ536_RS04205, NQ536_RS05035, NQ536_RS06820, pth, trmD, truA, dusB, NQ536_RS11815, NQ536_RS12300, NQ536_RS01855, NQ536_RS01850, cysT, NQ536_RS01840, dtd, pstC, pstB, NQ536_RS08920, NQ536_RS11380, NQ536_RS10270, NQ536_RS06540, fmt, nifS, NQ536_RS04755, NQ536_RS10365, WP_147565454.1, NQ536_RS12735, potA, rsmD, NQ536_RS03640, NQ536_RS06300, NQ536_RS05815, NQ536_RS00500, NQ536_RS06010, NQ536_RS02535, rsmI, rlmN, rsmA, NQ536_RS05325, rsmH, rsmB, NQ536_RS10320, NQ536_RS07375, rlmD, WP_155803799.1, rsmG, NQ536_RS10635, NQ536_RS10570, NQ536_RS04965, WP_147564979.1, rlmB, NQ536_RS00535, NQ536_RS06075, NQ536_RS00850, NQ536_RS09720, NQ536_RS05255, NQ536_RS02305, NQ536_RS02300, NQ536_RS00720, NQ536_RS00715, feoB, NQ536_RS11650, NQ536_RS11675, NQ536_RS09135, NQ536_RS11010, NQ536_RS11005, WP_022059571.1, NQ536_RS05415, WP_147566294.1, NQ536_RS02485, NQ536_RS02490, NQ536_RS12730, sstT, panF, NQ536_RS08985, NQ536_RS04225, NQ536_RS05180, NQ536_RS03045, NQ536_RS12095, NQ536_RS07340, NQ536_RS13480, NQ536_RS13505, NQ536_RS13510, NQ536_RS02510, NQ536_RS09640, NQ536_RS02930, NQ536_RS00185, NQ536_RS10225, NQ536_RS02645, WP_147564578.1, NQ536_RS02675, NQ536_RS11325, NQ536_RS12510, putP, NQ536_RS09480, leuB, NQ536_RS02555, NQ536_RS02100, NQ536_RS02115, NQ536_RS12775, NQ536_RS12780, NQ536_RS12805, NQ536_RS12810, nrdG, NQ536_RS02340, NQ536_RS07380, gltS, NQ536_RS09175, trpB, NQ536_RS01685, WP_004853809.1, NQ536_RS08265, WP_022058686.1, mltG, NQ536_RS06730, tig, NQ536_RS13210, NQ536_RS12470, NQ536_RS06485, NQ536_RS12080, pgeF, NQ536_RS00040